566.7 (emmamglass/ProbioticsAndWomensHealth): Glycerophospholipid metabolism
Organism: Pseudescherichia vulneris
23 reactions and 20 genes.
The model file names no subsystems; reactions are grouped by the subsystem or pathway that their identifiers have in BiGG, VMH, KEGG or MetaCyc, so a group may be only a fragment of its pathway.
The model names genes by KEGG entries, such as lef:LJPFL01_4094. These are probably homologs, not this organism's own genes.

1. Phosphatidylserine 1-acylhydrolase, EC 3.1.1.32
   ps_BS + H2O <=> 2-Acyl-sn-glycero-3-phosphoserine + Carboxylic acid + H+  (cytosol)
   Genes: lef:LJPFL01_4094

2. Phosphatidylethanolamine 2-acylhydrolase, EC 3.1.1.4
   Phosphatidylethanolamine + H2O <=> L-2-Lysophosphatidylethanolamine + Carboxylic acid + H+  (cytosol)
   Genes: lef:LJPFL01_4094

3. Phosphatidylethanolamine 1-acylhydrolase, EC 3.1.1.32
   H2O + Phosphatidylethanolamine <=> L-1-Lysophosphatidylethanolamine + Carboxylic acid + H+  (cytosol)
   Genes: lef:LJPFL01_4094

4. Glycerophosphodiester phosphodiesterase (Glycerophosphoethanolamine), EC 3.1.4.2, 3.1.4.46
   Glycerophosphoethanolamine + H2O => H+ + Glycerol-3-phosphate + Aminoethanol  (cytosol)
   Genes: lea:GNG26_20630

5. RXN-6841, EC 1.1.5.3, 1.1.99.5
   Glycerol-3-phosphate + FAD <=> Glycerone-phosphate + FADH2  (cytosol)
   Genes: enf:AKI40_0381

6. 1.1.1.8-RXN, EC 1.1.1.94
   NAD + Glycerol-3-phosphate <=> NADH + H+ + Glycerone-phosphate  (cytosol)
   Genes: ecan:CWI88_00765

7. Glycerol-3-Phosphate Dehydrogenase (Nad(P)+)-(Nadp), EC 1.1.1.94
   NADP + Glycerol-3-phosphate <=> NADPH + H+ + Glycerone-phosphate  (cytosol)
   Genes: ecan:CWI88_00765

8. CDPdiacylglycerol:sn-glycerol-3-phosphate 3-phosphatidyltransferase, EC 2.7.8.5
   Glycerol-3-phosphate + CDP-diacylglycerol <=> CMP + H+ + Phosphatidylglycerophosphate  (cytosol)
   Genes: ecan:CWI88_08470

9. Phosphatidylglycerophosphate phosphohydrolase, EC 3.1.3.27
   Phosphatidylglycerophosphate + H2O <=> Phosphatidylglycerol + Phosphate  (cytosol)
   Genes: kor:AWR26_19355 or lee:DVA44_05890 or cpot:FOB25_22480

10. cardiolipin synthase, EC 2.7.8.-
   2 Phosphatidylglycerol <=> Glycerol + Cardiolipin  (cytosol)
   Genes: esh:C1N69_12645 or xph:XppCFBP6546_13635 or caba:SBC2_45820 or geb:GM18_0559 or raq:Rahaq2_3670

11. CTP:sn-glycerol-3-phosphate cytidylyltransferase, EC 2.7.7.39
   CTP + Glycerol-3-phosphate <=> CDPglycerol + PPi  (cytosol)

12. Ethanolamine Ammonia-Lyase (Acetaldehyde-Forming), EC 4.3.1.7
   Aminoethanol => NH3 + Acetaldehyde  (cytosol)
   Genes: enr:H650_20275 or kin:AB182_20195

13. Phosphatidylethanolamine phosphatidohydrolase, EC 3.1.4.4
   H2O + Phosphatidylethanolamine <=> 1,2-diacyl-sn-glycerol 3-phosphate + H+ + Aminoethanol  (cytosol)
   Genes: fsi:Flexsi_0525

14. Phosphatidylcholine phosphatidohydrolase, EC 3.1.4.4
   H2O + Lecithin <=> H+ + Choline + 1,2-diacyl-sn-glycerol 3-phosphate  (cytosol)
   Genes: fsi:Flexsi_0525

15. CTP:phosphatidate cytidyltransferase, EC 2.7.7.41
   CTP + 1,2-diacyl-sn-glycerol 3-phosphate <=> CDP-diacylglycerol + PPi  (cytosol)
   Genes: eas:Entas_0772

16. Sn-Glycero-3-Phosphocholine Glycerophosphohydrolase, EC 3.1.4.2, 3.1.4.46
   Glycerophosphocholine + H2O => Choline + H+ + Glycerol-3-phosphate  (cytosol)
   Genes: lea:GNG26_20630

17. Phsophatidyl-L-serine carboxy-lyase, EC 4.1.1.65
   H+ + ps_BS <=> CO2 + Phosphatidylethanolamine  (cytosol)
   Genes: kin:AB182_22950 or tpar:AV541_04870

18. S-Adenosyl-L-methionine:phosphatidylethanolamine N-methyltransferase, EC 2.1.1.17
   S-Adenosyl-L-methionine + Phosphatidylethanolamine <=> Phosphatidyl-N-methylethanolamine + S-Adenosyl-homocysteine + H+  (cytosol)
   Genes: ssal:SPISAL_03725

19. S-Adenosyl-L-Methionine:Phosphatidyl-N-Dimethylethanolamine N-Methyltransferase, EC 2.1.1.71
   Phosphatidyl-N-dimethylethanolamine + S-Adenosyl-L-methionine <=> S-Adenosyl-homocysteine + H+ + Lecithin  (cytosol)
   Genes: ssal:SPISAL_03725

20. Phosphatidyl-N-Methylethanolamine N-Methyltransferase, EC 2.1.1.71
   S-Adenosyl-L-methionine + Phosphatidyl-N-methylethanolamine <=> S-Adenosyl-homocysteine + H+ + Phosphatidyl-N-dimethylethanolamine  (cytosol)
   Genes: ssal:SPISAL_03725

21. Phosphatidylcholine 2-acylhydrolase, EC 3.1.1.4
   Lecithin + H2O <=> 2-Lysolecithin + Fatty acid + H+  (cytosol)
   Genes: lef:LJPFL01_4094

22. Phosphatidylcholine 1-acylhydrolase, EC 3.1.1.32
   H2O + Lecithin <=> 3-Lysolecithin + H+ + Fatty acid  (cytosol)
   Genes: lef:LJPFL01_4094

23. CDPethanolamine:1,2-diacylglycerol ethanolaminephosphotransferase, EC 2.7.8.1
   CDPethanolamine + 1,2-Diacyl-sn-glycerol <=> CMP + H+ + Phosphatidylethanolamine  (cytosol)